Reactions with no subsystem in Limosilactobacillus fermentum (part 1 of 2)
Subsystem of Lactobacillus fermentum strain LAC FRN-92 (Tjmoutinho/Lactobacillus), a genome-scale metabolic model of Limosilactobacillus fermentum. It holds 284 reactions and 217 genes.

1. N-Acyl-L-aspartate amidohydrolase (rxn00390_c), EC 3.5.1.15
   H2O + N-Acyl-L-aspartate <=> L-Aspartate + Carboxylic acid  (cytosol)
   Genes: 1613_._136_._peg_._1781

2. aminopeptidase (rxn12637_c), EC 3.4.13.18
   H2O + gly-asp-L <=> Glycine + L-Aspartate  (cytosol)
   Genes: 1613_._136_._peg_._283 or 1613_._136_._peg_._410

3. Gly-Phe aminopeptidase (rxn12846_c), EC 3.4.11.2
   H2O + Gly-Phe <=> Glycine + L-Phenylalanine  (cytosol)
   Genes: 1613_._136_._peg_._283 or 1613_._136_._peg_._410

4. aminopeptidase (rxn12641_c), EC 3.4.13.18
   H2O + L-alanylglycine <=> Glycine + L-Alanine  (cytosol)
   Genes: 1613_._136_._peg_._283 or 1613_._136_._peg_._410

5. Gly-Try aminopeptidase (rxn12847_c), EC 3.4.11.2
   H2O + Gly-Tyr <=> Glycine + L-Tyrosine  (cytosol)
   Genes: 1613_._136_._peg_._283 or 1613_._136_._peg_._410

6. aminopeptidase (rxn12646_c), EC 3.4.13.18
   H2O + Gly-Gln <=> Glycine + L-Glutamine  (cytosol)
   Genes: 1613_._136_._peg_._283 or 1613_._136_._peg_._410

7. Gly-Cys aminopeptidase (rxn12844_c), EC 3.4.11.2
   H2O + Gly-Cys <=> Glycine + L-Cysteine  (cytosol)
   Genes: 1613_._136_._peg_._283 or 1613_._136_._peg_._410

8. methionyl aminopeptidase (rxn12634_c)
   H2O + gly-glu-L <=> L-Glutamate + Glycine  (cytosol)
   Genes: 1613_._136_._peg_._283 or 1613_._136_._peg_._410

9. 10-Formyltetrahydrofolate:L-glutamate ligase (ADP-forming) (rxn01210_c), EC 6.3.2.12, 6.3.2.17
   ATP + L-Glutamate + 10-Formyltetrahydrofolate => ADP + Phosphate + H+ + 10-Formyl-THF-L-glutamate  (cytosol)
   Genes: (1613_._136_._peg_._236 or 1613_._136_._peg_._336) and (1613_._136_._peg_._236 or 1613_._136_._peg_._336)

10. methionyl aminopeptidase (rxn12640_c)
   H2O + ala-L-glu-L <=> L-Glutamate + L-Alanine  (cytosol)
   Genes: 1613_._136_._peg_._283 or 1613_._136_._peg_._410

11. 4-Hydroxy-L-glutamate:2-oxoglutarate aminotransferase (rxn02339_c), EC 2.6.1.23
   2-Oxoglutarate + 4-Hydroxy-L-glutamate <=> L-Glutamate + 4-Hydroxy-2-oxoglutarate  (cytosol)
   Genes: 1613_._136_._peg_._1525 or 1613_._136_._peg_._575 or 1613_._136_._peg_._65 or 1613_._136_._peg_._680

12. ATP:L-glutamate 1-phosphotransferase (rxn00181_c), EC 2.7.2.13
   ATP + L-Glutamate + H+ <=> ADP + L-Glutamyl 1-phosphate  (cytosol)
   Genes: 1613_._136_._peg_._1597

13. GramPositiveBiomass auto biomass (bio1)
   41.2914 ATP + 0.00793966 NAD + 0.00793966 NADP + 0.00793966 CoA + 0.00793966 FAD + 0.00793966 Pyridoxal phosphate + 0.00793966 S-Adenosyl-L-methionine + 0.261005 L-Glutamate + 0.00793966 Heme + 0.00793966 Mn2+ + 0.409331 Glycine + 0.00793966 Zn2+ + 0.267561 L-Alanine + 0.0424026 GTP + 0.323695 L-Lysine + 0.148326 L-Aspartate + 0.00793966 GSH + 0.00793966 Sulfate + 0.193398 L-Arginine + 0.0261242 CTP + 0.261005 L-Glutamine + 0.216753 L-Serine + 0.00793966 TPP + 0.00793966 Cu2+ + 0.113498 L-Methionine + 0.0282247 UTP + 0.00793966 Ca2+ + 0.0544956 L-Tryptophan + 0.176189 L-Phenylalanine + 41.257 H+ + 0.11104 L-Tyrosine + 0.056954 L-Cysteine + 0.00793966 Tetrahydrofolate + 0.00793966 Cl- + 0.34746 L-Leucine + 0.0129554 dATP + 0.00793966 Putrescine + 0.0819482 L-Histidine + 0.161028 L-Proline + 0.148326 L-Asparagine + 0.00793966 Co2+ + 0.307716 L-Valine + 0.186842 L-Threonine + 0.00793966 Calomide + 0.00793966 10-Formyltetrahydrofolate + 0.00793966 K+ + 0.00793966 Riboflavin + 0.0139175 dGTP + 0.00793966 Mg + 0.00793966 Spermidine + 0.270429 L-Isoleucine + 0.00793966 5-Methyltetrahydrofolate + 0.0139175 dCTP + 0.0129554 TTP + 0.00793966 Siroheme + 0.00180606 Bactoprenyl diphosphate + 0.00793966 Fe2+ + 0.00793966 fe3 + 0.00180606 tcam + 0.00793966 ACP + 0.00793966 2-Demethylmenaquinone 8 + 0.00793966 Menaquinone 8 + 0.00858713 phosphatidylethanolamine dioctadecanoyl + 0.00858713 Phosphatidylglycerol dioctadecanoyl + 0.00793966 Ubiquinone-8 + 0.00180606 Peptidoglycan polymer (n subunits) + 0.00180606 glycerol teichoic acid (n=45), linked, unsubstituted + 0.00180606 glycerol teichoic acid (n=45), linked, D-ala substituted + 0.00180606 glycerol teichoic acid (n=45), linked, glucose substituted + 0.00858713 Diisoheptadecanoylphosphatidylethanolamine + 0.00858713 Dianteisoheptadecanoylphosphatidylethanolamine + 0.00858713 Diisoheptadecanoylphosphatidylglycerol + 0.00858713 Dianteisoheptadecanoylphosphatidylglycerol + 0.00180606 Stearoyllipoteichoic acid (n=24), linked, unsubstituted + 0.00180606 Isoheptadecanoyllipoteichoic acid (n=24), linked, unsubstituted + 0.00180606 Anteisoheptadecanoyllipoteichoic acid (n=24), linked, unsubstituted + 0.00180606 Stearoyllipoteichoic acid (n=24), linked, glucose substituted + 0.00180606 Isoheptadecanoyllipoteichoic acid (n=24), linked, glucose substituted + 0.00180606 Anteisoheptadecanoyllipoteichoic acid (n=24), linked, glucose substituted + 0.00180606 Stearoyllipoteichoic acid (n=24), linked, N-acetyl-D-glucosamine + 0.00180606 Isoheptadecanoyllipoteichoic acid (n=24), linked, N-acetyl-D-glucosamine + 0.00180606 Anteisoheptadecanoyllipoteichoic acid (n=24), linked, N-acetyl-D-glucosamine + 0.00180606 Stearoyllipoteichoic acid (n=24), linked, D-alanine substituted + 0.00180606 Isoheptadecanoyllipoteichoic acid (n=24), linked, D-alanine substituted + 0.00180606 Anteisoheptadecanoyllipoteichoic acid (n=24), linked, D-alanine substituted + 0.00858713 Stearoylcardiolipin (B. subtilis) + 0.00858713 Isoheptadecanoylcardiolipin (B. subtilis) + 0.00858713 Anteisoheptadecanoylcardiolipin (B. subtilis) + Protein biosynthesis + DNA replication + RNA transcription => 45.354 H2O + 41.257 ADP + 41.2491 Phosphate + 0.184892 PPi + 0.00793966 Dimethylbenzimidazole + 0.00793966 Cobinamide + Biomass + 0.00793966 apo-ACP + 0.00722423 Peptidoglycan polymer (n-1 subunits)  (cytosol)

14. Peptidoglycan subunit synthesis (rxn10199_c)
   Undecaprenyl-diphospho-N-acetylmuramoyl--N-acetylglucosamine-L-ala-D-glu-meso-2-6-diaminopimeloyl-D-ala-D-ala + Peptidoglycan polymer (n-1 subunits) <=> Bactoprenyl diphosphate + Peptidoglycan polymer (n subunits)  (cytosol)
   Genes: 1613_._136_._peg_._342 or 1613_._136_._peg_._721

15. Teichoic acid (unsubstituted) export (rxn10194_c), EC 3.6.3.40
   Prenol-45n teichoic acid + Peptidoglycan polymer (n-1 subunits) => H+ + Undecaprenylphosphate + glycerol teichoic acid (n=45), linked, unsubstituted  (cytosol)

16. Teichoic acid (D-alanine substituted) export (rxn10196_c), EC 3.6.3.40
   Prenol-45n teichoic acid-alanine substituted + Peptidoglycan polymer (n-1 subunits) => H+ + Undecaprenylphosphate + glycerol teichoic acid (n=45), linked, D-ala substituted  (cytosol)

17. Teichoic acid (glucose substituted) export (rxn10195_c), EC 3.6.3.40
   Prenol-45n teichoic acid-glucose substituted + Peptidoglycan polymer (n-1 subunits) => H+ + Undecaprenylphosphate + glycerol teichoic acid (n=45), linked, glucose substituted  (cytosol)

18. methionyl aminopeptidase (rxn12644_c)
   H2O + ala-L-Thr-L <=> L-Alanine + L-Threonine  (cytosol)
   Genes: 1613_._136_._peg_._283 or 1613_._136_._peg_._410

19. aminopeptidase (rxn12639_c), EC 3.4.13.18
   H2O + Ala-Gln <=> L-Alanine + L-Glutamine  (cytosol)
   Genes: 1613_._136_._peg_._283 or 1613_._136_._peg_._410

20. aminopeptidase (rxn12633_c), EC 3.4.13.18
   H2O + ala-L-asp-L <=> L-Alanine + L-Aspartate  (cytosol)
   Genes: 1613_._136_._peg_._283 or 1613_._136_._peg_._410

21. aminopeptidase (rxn12642_c), EC 3.4.13.18
   H2O + Ala-His <=> L-Alanine + L-Histidine  (cytosol)
   Genes: 1613_._136_._peg_._283 or 1613_._136_._peg_._410

22. methionyl aminopeptidase (rxn12636_c)
   H2O + H+ + met-L-ala-L <=> L-Alanine + L-Methionine  (cytosol)
   Genes: 1613_._136_._peg_._283 or 1613_._136_._peg_._410

23. aminopeptidase (rxn12635_c), EC 3.4.13.18
   H2O + Gly-Met <=> Glycine + L-Methionine  (cytosol)
   Genes: 1613_._136_._peg_._283 or 1613_._136_._peg_._410

24. Gly-Leu aminopeptidase (rxn12845_c), EC 3.4.11.2
   H2O + Gly-Leu <=> Glycine + L-Leucine  (cytosol)
   Genes: 1613_._136_._peg_._283 or 1613_._136_._peg_._410

25. Glycodeoxycholate amidohydrolase (rxn03094_c), EC 3.5.1.24
   H2O + Glycodeoxycholate <=> Glycine + Deoxycholate  (cytosol)
   Genes: 1613_._136_._peg_._1745 or 1613_._136_._peg_._916

26. methionyl aminopeptidase (rxn12645_c)
   H2O + gly-asn-L <=> Glycine + L-Asparagine  (cytosol)
   Genes: 1613_._136_._peg_._283 or 1613_._136_._peg_._410

27. Taurodeoxycholate amidohydrolase (rxn03095_c), EC 3.5.1.24
   H2O + Taurodeoxycholate <=> Taurine + Deoxycholate  (cytosol)
   Genes: 1613_._136_._peg_._1745 or 1613_._136_._peg_._916

28. thiazole phosphate synthesis (rxn09310_c)
   ATP + L-Tyrosine + L-Cysteine + 1-deoxy-D-xylulose5-phosphate => H2O + CO2 + PPi + AMP + L-Alanine + 2 H+ + 4-Methyl-5--2-phosphoethyl-thiazole + 4-Hydroxy-benzylalcohol  (cytosol)
   Genes: 1613_._136_._peg_._984

29. O-Succinyl-L-homoserine succinate-lyase (adding cysteine) (rxn01816_c), EC 2.5.1.48
   Succinate + H+ + Cystathionine <=> L-Cysteine + O-Succinyl-L-homoserine  (cytosol)
   Genes: 1613_._136_._peg_._1725

30. O-Acylcarnitine acylhydrolase (rxn06062_c), EC 3.1.1.28
   H2O + O-Acylcarnitine <=> Carboxylic acid + H+ + Carnitine  (cytosol)
   Genes: 1613_._136_._peg_._153 or 1613_._136_._peg_._859

31. Acyl-CoA hydrolase (rxn05824_c), EC 3.1.2.18, 3.1.2.19, 3.1.2.20
   H2O + Acyl-CoA <=> CoA + Carboxylic acid + 2 H+  (cytosol)
   Genes: 1613_._136_._peg_._1625

32. rxn07056 (rxn07056_c), EC 3.5.1.1, 3.5.1.12, 3.5.1.19
   H2O + Amide <=> NH3 + Carboxylic acid  (cytosol)
   Genes: 1613_._136_._peg_._1505

33. palmitoyl-lipoteichoic acid synthesis (n=24), linked, glucose substituted (rxn10298_c), EC 2.4.1.52
   24 UDP-glucose + Palmitoyllipoteichoic acid (n=24), linked, unsubstituted <=> 24 UDP + Palmitoyllipoteichoic acid (n=24), linked, glucose substituted  (cytosol)
   Genes: 1613_._136_._peg_._130 or 1613_._136_._peg_._131

34. [Acyl-carrier-protein] acetyltransferase (rxn05457_c)
   CoA + Myristoyl-ACP <=> Myristoyl-CoA + ACP  (cytosol)
   Genes: 1613_._136_._peg_._56

35. stearyl-ACP:[acyl-carrier-protein] transferase (rxn05459_c), EC 2.3.1.3
   CoA + H+ + Octodecanoyl-ACP <=> strcoa + ACP  (cytosol)
   Genes: 1613_._136_._peg_._56

36. 13-methyl-tetra-decanoyl-ACP:[acyl-carrier-protein] transferase (rxn05453_c), EC 2.3.1.0
   CoA + 2 H+ + 13-methyl-tetra-decanoyl-ACP <=> fa3coa + ACP  (cytosol)
   Genes: 1613_._136_._peg_._56

37. 2-methylbutanoyl-CoA:[acyl-carrier-protein] transferase (rxn05358_c), EC 2.3.1.0
   2-Methylbutyryl-CoA + ACP <=> CoA + H+ + 2-methylbutyryl-ACP  (cytosol)
   Genes: 1613_._136_._peg_._56

38. 4-methyl-3-oxo-hexanoyl-ACP:malonyl-[acyl-carrier-protein] C-acyltransferase (decarboxylating) (rxn05359_c), EC 2.3.1.0
   Malonyl-acyl-carrierprotein- + 2-methylbutyryl-ACP => CO2 + ACP + 4-methyl-3-oxo-hexanoyl-ACP  (cytosol)
   Genes: 1613_._136_._peg_._54 and 1613_._136_._peg_._58

39. 2-methylpropionyl-CoA:[acyl-carrier-protein] transferase (rxn05408_c), EC 2.3.1.0
   Isobutyryl-CoA + ACP <=> CoA + H+ + isobutyryl-ACP  (cytosol)
   Genes: 1613_._136_._peg_._56

40. 2-methylpropionyl-ACP:malonyl-[acyl-carrier-protein] C-acyltransferase (decarboxylating) (rxn05409_c), EC 2.3.1.0
   Malonyl-acyl-carrierprotein- + isobutyryl-ACP => CO2 + ACP + 4-methyl-3-oxo-pentanoyl-ACP  (cytosol)
   Genes: 1613_._136_._peg_._54 and 1613_._136_._peg_._58

41. 14-methyl-hexa-decanoyl-ACP:[acyl-carrier-protein] transferase (rxn05452_c), EC 2.3.1.0
   CoA + 2 H+ + 14-methyl-hexa-decanoyl-ACP <=> fa12coa + ACP  (cytosol)
   Genes: 1613_._136_._peg_._56

42. anteisoheptadecanoyl-glycerol-3-phosphate O-acyltransferase (rxn10206_c), EC 2.3.1.15
   Glycerol-3-phosphate + fa12coa => CoA + 1-anteisoheptadecanoyl-sn-glycerol 3-phosphate  (cytosol)

43. anteisoheptadecanoyl-1-acylglycerol-3-phosphate O-acyltransferase (rxn10215_c), EC 2.3.1.51
   fa12coa + 1-anteisoheptadecanoyl-sn-glycerol 3-phosphate => CoA + H+ + 1,2-dianteisoheptadecanoyl-sn-glycerol 3-phosphate  (cytosol)

44. anteisoheptadecanoyl-Diacylglycerol kinase (rxn10254_c), EC 2.7.1.107
   ATP + 1,2-Dianteisoheptadecanoyl-sn-glycerol <=> ADP + 1,2-dianteisoheptadecanoyl-sn-glycerol 3-phosphate  (cytosol)
   Genes: 1613_._136_._peg_._1755

45. anteisoheptadecanoyl-phosphatidate cytidylyltransferase (rxn10221_c), EC 2.7.7.41
   CTP + 1,2-dianteisoheptadecanoyl-sn-glycerol 3-phosphate <=> PPi + H+ + CDP-1,2-dianteisoheptadecanoylglycerol  (cytosol)
   Genes: 1613_._136_._peg_._1192

46. anteisoheptadecanoyl-CDPdiacylglycerol:sn-glycerol-3-phosphate 3-phosphatidyltransferase (rxn10260_c), EC 2.7.8.5
   Glycerol-3-phosphate + CDP-1,2-dianteisoheptadecanoylglycerol <=> CMP + Dianteisoheptadecanoylphosphatidylglycerophosphate  (cytosol)
   Genes: 1613_._136_._peg_._225

47. anteisoheptadecanoyl-Phosphatidylglycerophosphate phosphohydrolase (rxn10266_c), EC 3.1.3.27
   H2O + Dianteisoheptadecanoylphosphatidylglycerophosphate => Phosphate + H+ + Dianteisoheptadecanoylphosphatidylglycerol  (cytosol)

48. anteisoheptadecanoyl-cardiolipin synthase (rxn10338_c)
   2 Dianteisoheptadecanoylphosphatidylglycerol => Glycerol + Anteisoheptadecanoylcardiolipin (B. subtilis)  (cytosol)

49. Glycerophosphodiester phosphodiesterase (Glycerophosphoglycerol) (rxn08669_c), EC 3.1.4.46
   H2O + Glycerophosphoglycerol <=> H+ + Glycerol-3-phosphate + Glycerol  (cytosol)
   Genes: 1613_._136_._peg_._648 or 1613_._136_._peg_._785 or 1613_._136_._peg_._841

50. isopentadecanoyl-CDPdiacylglycerol:sn-glycerol-3-phosphate 3-phosphatidyltransferase (rxn10262_c), EC 2.7.8.5
   Glycerol-3-phosphate + CDP-1,2-diisopentadecanoylglycerol <=> CMP + Diisopentadecanoylphosphatidylglycerophosphate  (cytosol)
   Genes: 1613_._136_._peg_._225

51. anteisopentadecanoyl-CDPdiacylglycerol:sn-glycerol-3-phosphate 3-phosphatidyltransferase (rxn10263_c), EC 2.7.8.5
   Glycerol-3-phosphate + CDP-1,2-dianteisopentadecanoylglycerol <=> CMP + Dianteisopentadecanoylphosphatidylglycerophosphate  (cytosol)
   Genes: 1613_._136_._peg_._225

52. Phosphatidylglycerol synthase (n-C16:0) (rxn09111_c), EC 2.7.8.5
   Glycerol-3-phosphate + CDP-1,2-dihexadecanoylglycerol <=> CMP + Phosphatidylglycerophosphate dihexadecanoyl  (cytosol)
   Genes: 1613_._136_._peg_._225

53. Phosphatidylglycerol synthase (n-C18:1) (rxn09114_c), EC 2.7.8.5
   Glycerol-3-phosphate + CDP-1,2-dioctadec-11-enoylglycerol <=> CMP + Phosphatidylglycerophosphate dioctadec-11-enoyl  (cytosol)
   Genes: 1613_._136_._peg_._225

54. isohexadecanoyl-CDPdiacylglycerol:sn-glycerol-3-phosphate 3-phosphatidyltransferase (rxn10264_c), EC 2.7.8.5
   Glycerol-3-phosphate + CDP-1,2-diisohexadecanoylglycerol <=> CMP + Diisohexadecanoylphosphatidylglycerophosphate  (cytosol)
   Genes: 1613_._136_._peg_._225

55. Phosphatidylglycerol synthase (n-C18:0) (rxn09113_c), EC 2.7.8.5
   Glycerol-3-phosphate + CDP-1,2-dioctadecanoylglycerol <=> CMP + Phosphatidylglycerophosphate dioctadecanoyl  (cytosol)
   Genes: 1613_._136_._peg_._225

56. Phosphatidylglycerol synthase (n-C14:1) (rxn09110_c), EC 2.7.8.5
   Glycerol-3-phosphate + CDP-1,2-ditetradec-7-enoylglycerol <=> CMP + Phosphatidylglycerophosphate ditetradec-7-enoyl  (cytosol)
   Genes: 1613_._136_._peg_._225

57. Phosphatidylglycerol synthase (n-C14:0) (rxn09109_c), EC 2.7.8.5
   Glycerol-3-phosphate + CDP-1,2-ditetradecanoylglycerol <=> CMP + Phosphatidylglycerophosphate ditetradecanoyl  (cytosol)
   Genes: 1613_._136_._peg_._225

58. isoheptadecanoyl-CDPdiacylglycerol:sn-glycerol-3-phosphate 3-phosphatidyltransferase (rxn10259_c), EC 2.7.8.5
   Glycerol-3-phosphate + CDP-1,2-diisoheptadecanoylglycerol <=> CMP + Diisoheptadecanoylphosphatidylglycerophosphate  (cytosol)
   Genes: 1613_._136_._peg_._225

59. isoheptadecanoyl-Phosphatidylglycerophosphate phosphohydrolase (rxn10265_c), EC 3.1.3.27
   H2O + Diisoheptadecanoylphosphatidylglycerophosphate => Phosphate + H+ + Diisoheptadecanoylphosphatidylglycerol  (cytosol)

60. isoheptadecanoyl-cardiolipin synthase (rxn10337_c)
   2 Diisoheptadecanoylphosphatidylglycerol => Glycerol + Isoheptadecanoylcardiolipin (B. subtilis)  (cytosol)

61. isotetradecanoyl-CDPdiacylglycerol:sn-glycerol-3-phosphate 3-phosphatidyltransferase (rxn10261_c), EC 2.7.8.5
   Glycerol-3-phosphate + CDP-1,2-diisotetradecanoylglycerol <=> CMP + Diisotetradecanoylphosphatidylglycerophosphate  (cytosol)
   Genes: 1613_._136_._peg_._225

62. Phosphatidylglycerol synthase (n-C12:0) (rxn09108_c), EC 2.7.8.5
   Glycerol-3-phosphate + CDP-1,2-didodecanoylglycerol <=> CMP + Phosphatidylglycerophosphate didodecanoyl  (cytosol)
   Genes: 1613_._136_._peg_._225

63. Phosphatidylglycerol synthase (n-C16:1) (rxn09112_c), EC 2.7.8.5
   Glycerol-3-phosphate + CDP-1,2-dihexadec-9-enoylglycerol <=> CMP + Phosphatidylglycerophosphate dihexadec-9-enoyl  (cytosol)
   Genes: 1613_._136_._peg_._225

64. Lysophospholipase L2 (2-acylglycerophosphotidate, n-C18:0) (rxn08822_c), EC 3.1.1.5
   2 H+ + Glycerol-3-phosphate + ocdca => H2O + 2-octadecanoyl-sn-glycerol 3-phosphate  (cytosol)

65. Phospholipase A1 (phosphatidate, n-C18:0) (periplasm) (rxn09128_c), EC 3.1.1.32
   H+ + ocdca + 2-octadecanoyl-sn-glycerol 3-phosphate => H2O + 1,2-dioctadecanoyl-sn-glycerol 3-phosphate  (cytosol)

66. CDP-diacylglycerol synthetase (n-C18:0) (rxn08311_c), EC 2.7.7.41
   CTP + 1,2-dioctadecanoyl-sn-glycerol 3-phosphate <=> PPi + H+ + CDP-1,2-dioctadecanoylglycerol  (cytosol)
   Genes: 1613_._136_._peg_._1192

67. Phosphatidylserine syntase (n-C18:0) (rxn09210_c), EC 2.7.8.8
   L-Serine + CDP-1,2-dioctadecanoylglycerol => CMP + 2 H+ + phosphatidylserine dioctadecanoyl  (cytosol)

68. Phosphatidylserine decarboxylase (n-C18:0) (rxn09202_c), EC 4.1.1.65
   2 H+ + phosphatidylserine dioctadecanoyl => CO2 + phosphatidylethanolamine dioctadecanoyl  (cytosol)

69. diacylglycerol kinase (n-C18:0) (rxn08299_c), EC 2.7.1.107
   ATP + 1,2-Diacyl-sn-glycerol dioctadecanoyl <=> ADP + 1,2-dioctadecanoyl-sn-glycerol 3-phosphate  (cytosol)
   Genes: 1613_._136_._peg_._1755

70. isoheptadecanoyl-glycerol-3-phosphate O-acyltransferase (rxn10205_c), EC 2.3.1.15
   Glycerol-3-phosphate + fa11coa => CoA + 1-isoheptadecanoyl-sn-glycerol 3-phosphate  (cytosol)

71. isoheptadecanoyl-1-acylglycerol-3-phosphate O-acyltransferase (rxn10214_c), EC 2.3.1.51
   fa11coa + 1-isoheptadecanoyl-sn-glycerol 3-phosphate => CoA + H+ + 1,2-diisoheptadecanoyl-sn-glycerol 3-phosphate  (cytosol)

72. isoheptadecanoyl-Diacylglycerol kinase (rxn10253_c), EC 2.7.1.107
   ATP + 1,2-Diisoheptadecanoyl-sn-glycerol <=> ADP + 1,2-diisoheptadecanoyl-sn-glycerol 3-phosphate  (cytosol)
   Genes: 1613_._136_._peg_._1755

73. isoheptadecanoyl-phosphatidate cytidylyltransferase (rxn10220_c), EC 2.7.7.41
   CTP + 1,2-diisoheptadecanoyl-sn-glycerol 3-phosphate <=> PPi + H+ + CDP-1,2-diisoheptadecanoylglycerol  (cytosol)
   Genes: 1613_._136_._peg_._1192

74. isoheptadecanoyl-CDPdiacylglycerol-serine O-phosphatidyltransferase (rxn10226_c), EC 2.7.8.8
   L-Serine + CDP-1,2-diisoheptadecanoylglycerol => CMP + 2 H+ + Diisoheptadecanoylphosphatidylserine  (cytosol)

75. isoheptadecanoyl-phosphatidylserine decarboxylase (rxn10232_c), EC 4.1.1.65
   2 H+ + Diisoheptadecanoylphosphatidylserine => CO2 + Diisoheptadecanoylphosphatidylethanolamine  (cytosol)

76. anteisoheptadecanoyl-CDPdiacylglycerol-serine O-phosphatidyltransferase (rxn10227_c), EC 2.7.8.8
   L-Serine + CDP-1,2-dianteisoheptadecanoylglycerol => CMP + 2 H+ + Dianteisoheptadecanoylphosphatidylserine  (cytosol)

77. anteisoheptadecanoyl-phosphatidylserine decarboxylase (rxn10233_c), EC 4.1.1.65
   2 H+ + Dianteisoheptadecanoylphosphatidylserine => CO2 + Dianteisoheptadecanoylphosphatidylethanolamine  (cytosol)

78. 12-methyl-tetra-decanoyl-ACP:[acyl-carrier-protein] transferase (rxn05451_c), EC 2.3.1.0
   CoA + 2 H+ + 12-methyl-tetra-decanoyl-ACP <=> fa4coa + ACP  (cytosol)
   Genes: 1613_._136_._peg_._56

79. 12-methyl-tridecanoyl-ACP:[acyl-carrier-protein] transferase (rxn05455_c), EC 2.3.1.0
   CoA + 2 H+ + 12-methyl-tridecanoyl-ACP <=> fa1coa + ACP  (cytosol)
   Genes: 1613_._136_._peg_._56

80. 15-methyl-hexa-decanoyl-ACP:[acyl-carrier-protein] transferase (rxn05454_c), EC 2.3.1.0
   CoA + 2 H+ + 15-methyl-hexa-decanoyl-ACP <=> fa11coa + ACP  (cytosol)
   Genes: 1613_._136_._peg_._56

81. 14-methyl-pentadecanoyl-ACP:[acyl-carrier-protein] transferase (rxn05456_c), EC 2.3.1.0
   CoA + 2 H+ + 14-methyl-pentadecanoyl-ACP <=> fa6coa + ACP  (cytosol)
   Genes: 1613_._136_._peg_._56

82. 3-methylbutanoyl-CoA:[acyl-carrier-protein] transferase (rxn05383_c), EC 2.3.1.0
   Isovaleryl-CoA + ACP <=> CoA + H+ + isovaleryl-ACP  (cytosol)
   Genes: 1613_._136_._peg_._56

83. 3-methylbutanoyl-ACP:malonyl-[acyl-carrier-protein] C-acyltransferase (decarboxylating) (rxn05384_c), EC 2.3.1.0
   Malonyl-acyl-carrierprotein- + isovaleryl-ACP => CO2 + ACP + 5-methyl-3-oxo-hexanoyl-ACP  (cytosol)
   Genes: 1613_._136_._peg_._54 and 1613_._136_._peg_._58

84. 5-methyl-3-oxo-hexanoyl-ACP:NADP+ oxidoreductase (rxn05385_c), EC 1.1.1.0
   NADPH + H+ + 5-methyl-3-oxo-hexanoyl-ACP => NADP + 5-methyl-3-hydroxy-hexanoyl-ACP  (cytosol)

85. 5-methyl-3-hydroxy-hexanoyl-ACP hydro-lyase (rxn05386_c), EC 4.2.1.0
   5-methyl-3-hydroxy-hexanoyl-ACP => H2O + 5-methyl-trans-hex-2-enoyl-ACP  (cytosol)

86. 5-methyl-trans-hex-2-enoyl-ACP:NAD+ oxidoreductase (A-specific) (rxn05439_c), EC 1.3.1.0
   NADH + H+ + 5-methyl-trans-hex-2-enoyl-ACP => NAD + 5-methyl-hexanoyl-ACP  (cytosol)
   Genes: 1613_._136_._peg_._48

87. 5-methyl-hexanoyl-ACP:malonyl-[acyl-carrier-protein] C-acyltransferase (decarboxylating) (rxn05388_c), EC 2.3.1.0
   Malonyl-acyl-carrierprotein- + 5-methyl-hexanoyl-ACP => CO2 + ACP + 7-methyl-3-oxo-octanoyl-ACP  (cytosol)
   Genes: 1613_._136_._peg_._54 and 1613_._136_._peg_._58

88. 7-methyl-3-oxo-octanoyl-ACP:NADP+ oxidoreductase (rxn05389_c), EC 1.1.1.0
   NADPH + H+ + 7-methyl-3-oxo-octanoyl-ACP => NADP + 7-methyl-3-hydroxy-octanoyl-ACP  (cytosol)

89. 7-methyl-3-hydroxy-octanoyl-ACP hydro-lyase (rxn05390_c), EC 4.2.1.0
   7-methyl-3-hydroxy-octanoyl-ACP => H2O + 7-methyl-trans-oct-2-enoyl-ACP  (cytosol)

90. 7-methyl-trans-oct-2-enoyl-ACP:NAD+ oxidoreductase (A-specific) (rxn05440_c), EC 1.3.1.0
   NADH + H+ + 7-methyl-trans-oct-2-enoyl-ACP => NAD + 7-methyl-octanoyl-ACP  (cytosol)
   Genes: 1613_._136_._peg_._48

91. 7-methyl-octanoyl-ACP:malonyl-[acyl-carrier-protein] C-acyltransferase (decarboxylating) (rxn05392_c), EC 2.3.1.0
   Malonyl-acyl-carrierprotein- + 7-methyl-octanoyl-ACP => CO2 + ACP + 9-methyl-3-oxo-decanoyl-ACP  (cytosol)
   Genes: 1613_._136_._peg_._54 and 1613_._136_._peg_._58

92. 9-methyl-3-oxo-decanoyl-ACP:NADP+ oxidoreductase (rxn05393_c), EC 1.1.1.0
   NADPH + H+ + 9-methyl-3-oxo-decanoyl-ACP => NADP + 9-methyl-3-hydroxy-decanoyl-ACP  (cytosol)

93. 9-methyl-3-hydroxy-decanoyl-ACP hydro-lyase (rxn05394_c), EC 4.2.1.0
   9-methyl-3-hydroxy-decanoyl-ACP => H2O + 9-methyl-trans-dec-2-enoyl-ACP  (cytosol)

94. 9-methyl-trans-dec-2-enoyl-ACP:NAD+ oxidoreductase (A-specific) (rxn05441_c), EC 1.3.1.0
   NADH + H+ + 9-methyl-trans-dec-2-enoyl-ACP => NAD + 9-methyl-decanoyl-ACP  (cytosol)
   Genes: 1613_._136_._peg_._48

95. 9-methyl-decanoyl-ACP:malonyl-[acyl-carrier-protein] C-acyltransferase (decarboxylating) (rxn05396_c), EC 2.3.1.0
   Malonyl-acyl-carrierprotein- + 9-methyl-decanoyl-ACP => CO2 + ACP + 11-methyl-3-oxo-dodecanoyl-ACP  (cytosol)
   Genes: 1613_._136_._peg_._54 and 1613_._136_._peg_._58

96. 11-methyl-3-oxo-dodecanoyl-ACP:NADP+ oxidoreductase (rxn05397_c), EC 1.1.1.0
   NADPH + H+ + 11-methyl-3-oxo-dodecanoyl-ACP => NADP + 11-methyl-3-hydroxy-dodecanoyl-ACP  (cytosol)

97. 11-methyl-3-hydroxy-dodecanoyl-ACP hydro-lyase (rxn05398_c), EC 4.2.1.0
   11-methyl-3-hydroxy-dodecanoyl-ACP => H2O + 11-methyl-trans-dodec-2-enoyl-ACP  (cytosol)

98. 11-methyl-trans-dodec-2-enoyl-ACP:NAD+ oxidoreductase (A-specific) (rxn05442_c), EC 1.3.1.0
   NADH + H+ + 11-methyl-trans-dodec-2-enoyl-ACP => NAD + 11-methyl-dodecanoyl-ACP  (cytosol)
   Genes: 1613_._136_._peg_._48

99. 11-methyl-dodecanoyl-ACP:malonyl-[acyl-carrier-protein] C-acyltransferase (decarboxylating) (rxn05400_c), EC 2.3.1.0
   Malonyl-acyl-carrierprotein- + 11-methyl-dodecanoyl-ACP => CO2 + ACP + 13-methyl-3-oxo-tetra-decanoyl-ACP  (cytosol)
   Genes: 1613_._136_._peg_._54 and 1613_._136_._peg_._58

100. 13-methyl-3-oxo-tetra-decanoyl-ACP:NADP+ oxidoreductase (rxn05401_c), EC 1.1.1.0
   NADPH + H+ + 13-methyl-3-oxo-tetra-decanoyl-ACP => NADP + 13-methyl-3-hydroxy-tetra-decanoyl-ACP  (cytosol)

101. 13-methyl-3-hydroxy-tetra-decanoyl-ACP hydro-lyase (rxn05402_c), EC 4.2.1.0
   13-methyl-3-hydroxy-tetra-decanoyl-ACP => H2O + 13-methyl-trans-tetra-dec-2-enoyl-ACP  (cytosol)

102. 13-methyl-trans-tetra-dec-2-enoyl-ACP:NAD+ oxidoreductase (A-specific) (rxn05443_c), EC 1.3.1.0
   NADH + H+ + 13-methyl-trans-tetra-dec-2-enoyl-ACP => NAD + 13-methyl-tetra-decanoyl-ACP  (cytosol)
   Genes: 1613_._136_._peg_._48

103. 13-methyl-tetra-decanoyl-ACP:malonyl-[acyl-carrier-protein] C-acyltransferase (decarboxylating) (rxn05404_c), EC 2.3.1.0
   Malonyl-acyl-carrierprotein- + 13-methyl-tetra-decanoyl-ACP => CO2 + ACP + 15-methyl-3-oxo-hexa-decanoyl-ACP  (cytosol)
   Genes: 1613_._136_._peg_._54 and 1613_._136_._peg_._58

104. 15-methyl-3-oxo-hexa-decanoyl-ACP:NADP+ oxidoreductase (rxn05405_c), EC 1.1.1.0
   NADPH + H+ + 15-methyl-3-oxo-hexa-decanoyl-ACP => NADP + 15-methyl-3-hydroxy-hexa-decanoyl-ACP  (cytosol)

105. 15-methyl-3-hydroxy-hexa-decanoyl-ACP hydro-lyase (rxn05406_c), EC 4.2.1.0
   15-methyl-3-hydroxy-hexa-decanoyl-ACP => H2O + 15-methyl-trans-hexa-dec-2-enoyl-ACP  (cytosol)

106. 15-methyl-trans-hexa-dec-2-enoyl-ACP:NAD+ oxidoreductase (A-specific) (rxn05444_c), EC 1.3.1.0
   NADH + H+ + 15-methyl-trans-hexa-dec-2-enoyl-ACP => NAD + 15-methyl-hexa-decanoyl-ACP  (cytosol)
   Genes: 1613_._136_._peg_._48

107. 4-methyl-3-oxo-hexanoyl-ACP:NADP+ oxidoreductase (rxn05360_c), EC 1.1.1.0
   NADPH + H+ + 4-methyl-3-oxo-hexanoyl-ACP => NADP + 4-methyl-3-hydroxy-hexanoyl-ACP  (cytosol)

108. 4-methyl-3-hydroxy-hexanoyl-ACP hydro-lyase (rxn05361_c), EC 4.2.1.0
   4-methyl-3-hydroxy-hexanoyl-ACP => H2O + 4-methyl-trans-hex-2-enoyl-ACP  (cytosol)

109. 4-methyl-trans-hex-2-enoyl-ACP:NAD+ oxidoreductase (A-specific) (rxn05433_c), EC 1.3.1.0
   NADH + H+ + 4-methyl-trans-hex-2-enoyl-ACP => NAD + 4-methyl-hexanoyl-ACP  (cytosol)
   Genes: 1613_._136_._peg_._48

110. 4-methyl-hexanoyl-ACP:malonyl-[acyl-carrier-protein] C-acyltransferase (decarboxylating) (rxn05363_c), EC 2.3.1.0
   Malonyl-acyl-carrierprotein- + 4-methyl-hexanoyl-ACP => CO2 + ACP + 6-methyl-3-oxo-octanoyl-ACP  (cytosol)
   Genes: 1613_._136_._peg_._54 and 1613_._136_._peg_._58

111. 6-methyl-3-oxo-octanoyl-ACP:NADP+ oxidoreductase (rxn05364_c), EC 1.1.1.0
   NADPH + H+ + 6-methyl-3-oxo-octanoyl-ACP => NADP + 6-methyl-3-hydroxy-octanoyl-ACP  (cytosol)

112. 6-methyl-3-hydroxy-octanoyl-ACP hydro-lyase (rxn05365_c), EC 4.2.1.0
   6-methyl-3-hydroxy-octanoyl-ACP => H2O + 6-methyl-trans-oct-2-enoyl-ACP  (cytosol)

113. 6-methyl-trans-oct-2-enoyl-ACP:NAD+ oxidoreductase (A-specific) (rxn05434_c), EC 1.3.1.0
   NADH + H+ + 6-methyl-trans-oct-2-enoyl-ACP => NAD + 6-methyl-octanoyl-ACP  (cytosol)
   Genes: 1613_._136_._peg_._48

114. 6-methyl-octanoyl-ACP:malonyl-[acyl-carrier-protein] C-acyltransferase (decarboxylating) (rxn05367_c), EC 2.3.1.0
   Malonyl-acyl-carrierprotein- + 6-methyl-octanoyl-ACP => CO2 + ACP + 8-methyl-3-oxo-decanoyl-ACP  (cytosol)
   Genes: 1613_._136_._peg_._54 and 1613_._136_._peg_._58

115. 8-methyl-3-oxo-decanoyl-ACP:NADP+ oxidoreductase (rxn05368_c), EC 1.1.1.0
   NADPH + H+ + 8-methyl-3-oxo-decanoyl-ACP => NADP + 8-methyl-3-hydroxy-decanoyl-ACP  (cytosol)

116. 8-methyl-3-hydroxy-decanoyl-ACP hydro-lyase (rxn05369_c), EC 4.2.1.0
   8-methyl-3-hydroxy-decanoyl-ACP => H2O + 8-methyl-trans-dec-2-enoyl-ACP  (cytosol)

117. 8-methyl-trans-dec-2-enoyl-ACP:NAD+ oxidoreductase (A-specific) (rxn05435_c), EC 1.3.1.0
   NADH + H+ + 8-methyl-trans-dec-2-enoyl-ACP => NAD + 8-methyl-decanoyl-ACP  (cytosol)
   Genes: 1613_._136_._peg_._48

118. 8-methyl-decanoyl-ACP:malonyl-[acyl-carrier-protein] C-acyltransferase (decarboxylating) (rxn05371_c), EC 2.3.1.0
   Malonyl-acyl-carrierprotein- + 8-methyl-decanoyl-ACP => CO2 + ACP + 10-methyl-3-oxo-dodecanoyl-ACP  (cytosol)
   Genes: 1613_._136_._peg_._54 and 1613_._136_._peg_._58

119. 10-methyl-3-oxo-dodecanoyl-ACP:NADP+ oxidoreductase (rxn05372_c), EC 1.1.1.0
   NADPH + H+ + 10-methyl-3-oxo-dodecanoyl-ACP => NADP + 10-methyl-3-hydroxy-dodecanoyl-ACP  (cytosol)

120. 10-methyl-3-hydroxy-dodecanoyl-ACP hydro-lyase (rxn05373_c), EC 4.2.1.0
   10-methyl-3-hydroxy-dodecanoyl-ACP => H2O + 10-methyl-trans-dodec-2-enoyl-ACP  (cytosol)

121. 10-methyl-trans-dodec-2-enoyl-ACP:NAD+ oxidoreductase (A-specific) (rxn05436_c), EC 1.3.1.0
   NADH + H+ + 10-methyl-trans-dodec-2-enoyl-ACP => NAD + 10-methyl-dodecanoyl-ACP  (cytosol)
   Genes: 1613_._136_._peg_._48

122. 10-methyl-dodecanoyl-ACP:malonyl-[acyl-carrier-protein] C-acyltransferase (decarboxylating) (rxn05375_c), EC 2.3.1.0
   Malonyl-acyl-carrierprotein- + 10-methyl-dodecanoyl-ACP => CO2 + ACP + 12-methyl-3-oxo-tetra-decanoyl-ACP  (cytosol)
   Genes: 1613_._136_._peg_._54 and 1613_._136_._peg_._58

123. 12-methyl-3-oxo-tetra-decanoyl-ACP:NADP+ oxidoreductase (rxn05376_c), EC 1.1.1.0
   NADPH + H+ + 12-methyl-3-oxo-tetra-decanoyl-ACP => NADP + 12-methyl-3-hydroxy-tetra-decanoyl-ACP  (cytosol)

124. 12-methyl-3-hydroxy-tetra-decanoyl-ACP hydro-lyase (rxn05377_c), EC 4.2.1.0
   12-methyl-3-hydroxy-tetra-decanoyl-ACP => H2O + 12-methyl-trans-tetra-dec-2-enoyl-ACP  (cytosol)

125. 12-methyl-trans-tetra-dec-2-enoyl-ACP:NAD+ oxidoreductase (A-specific) (rxn05437_c), EC 1.3.1.0
   NADH + H+ + 12-methyl-trans-tetra-dec-2-enoyl-ACP => NAD + 12-methyl-tetra-decanoyl-ACP  (cytosol)
   Genes: 1613_._136_._peg_._48

126. 12-methyl-tetra-decanoyl-ACP:malonyl-[acyl-carrier-protein] C-acyltransferase (decarboxylating) (rxn05379_c), EC 2.3.1.0
   Malonyl-acyl-carrierprotein- + 12-methyl-tetra-decanoyl-ACP => CO2 + ACP + 14-methyl-3-oxo-hexa-decanoyl-ACP  (cytosol)
   Genes: 1613_._136_._peg_._54 and 1613_._136_._peg_._58

127. 14-methyl-3-oxo-hexa-decanoyl-ACP:NADP+ oxidoreductase (rxn05380_c), EC 1.1.1.0
   NADPH + H+ + 14-methyl-3-oxo-hexa-decanoyl-ACP => NADP + 14-methyl-3-hydroxy-hexa-decanoyl-ACP  (cytosol)

128. 14-methyl-3-hydroxy-hexa-decanoyl-ACP hydro-lyase (rxn05381_c), EC 4.2.1.0
   14-methyl-3-hydroxy-hexa-decanoyl-ACP => H2O + 14-methyl-trans-hexa-dec-2-enoyl-ACP  (cytosol)

129. 14-methyl-trans-hexa-dec-2-enoyl-ACP:NAD+ oxidoreductase (A-specific) (rxn05438_c), EC 1.3.1.0
   NADH + H+ + 14-methyl-trans-hexa-dec-2-enoyl-ACP => NAD + 14-methyl-hexa-decanoyl-ACP  (cytosol)
   Genes: 1613_._136_._peg_._48

130. DNA replication (rxn13783_c)
   => DNA replication  (cytosol)
   Genes: (1613_._136_._peg_._1600 or 1613_._136_._peg_._1943) and (1613_._136_._peg_._745 or 1613_._136_._peg_._805) and 1613_._136_._peg_._1645 and 1613_._136_._peg_._1646 and 1613_._136_._peg_._1655 and 1613_._136_._peg_._1672 and 1613_._136_._peg_._1676 and 1613_._136_._peg_._1677 and 1613_._136_._peg_._362 and 1613_._136_._peg_._424 and 1613_._136_._peg_._439 and 1613_._136_._peg_._741 and 1613_._136_._peg_._742 and 1613_._136_._peg_._80 and 1613_._136_._peg_._806 and 1613_._136_._peg_._808 and 1613_._136_._peg_._86 and 1613_._136_._peg_._908 and 1613_._136_._peg_._919

131. ATP:guanidinoethyyl-methyl-phosphate phosphotransferase (rxn03046_c), EC 2.7.3.7
   ATP + Guanidinoethyl methyl phosphate <=> ADP + H+ + N'-Phosphoguanidinoethyl methyl phosphate  (cytosol)
   Genes: 1613_._136_._peg_._74

132. O-Succinylbenzoyl-CoA 1,4-dihydroxy-2-naphthoate-lyase (rxn02898_c), EC 4.1.3.36
   Succinylbenzoyl-CoA => CoA + 1-4-Dihydroxy-2-naphthoate  (cytosol)
   Genes: 1613_._136_._peg_._1402

133. ATP:D-ribose-5-phosphate 1-phosphotransferase (rxn00771_c), EC 2.7.1.18
   ATP + H+ + ribose-5-phosphate <=> ADP + Ribose 1,5-bisphosphate  (cytosol)
   Genes: 1613_._136_._peg_._485

134. isopentadecanoyl-lipoteichoic acid synthesis (n=24), linked, glucose substituted (rxn10304_c), EC 2.4.1.52
   24 UDP-glucose + Isopentadecanoyllipoteichoic acid (n=24), linked, unsubstituted <=> 24 UDP + Isopentadecanoyllipoteichoic acid (n=24), linked, glucose substituted  (cytosol)
   Genes: 1613_._136_._peg_._130 or 1613_._136_._peg_._131

135. rxn03463 (rxn03463_c), EC 2.4.99.8
   CMP-N-acetylneuraminate + GT1a <=> CMP + H+ + GQ1  (cytosol)
   Genes: 1613_._136_._peg_._416

136. Lactose galactohydrolase (rxn00816_c), EC 3.2.1.108, 3.2.1.23
   H2O + LACT <=> D-Glucose + Galactose  (cytosol)
   Genes: 1613_._136_._peg_._523 or 1613_._136_._peg_._524

137. Maltodextrin glucosidase (maltopentaose) (rxn08934_c)
   H2O + Maltopentaose <=> D-Glucose + Maltotetraose  (cytosol)
   Genes: 1613_._136_._peg_._1871

138. Maltodextrin glucosidase (maltohexaose) (rxn08935_c)
   H2O + Maltohexaose <=> D-Glucose + Maltopentaose  (cytosol)
   Genes: 1613_._136_._peg_._1871

139. Maltodextrin glucosidase (maltotetraose) (rxn08933_c)
   H2O + Maltotetraose <=> D-Glucose + Amylotriose  (cytosol)
   Genes: 1613_._136_._peg_._1871

140. D-glucose aldose-ketose-isomerase (rxn00223_c), EC 5.3.1.5
   D-Glucose <=> D-Fructose  (cytosol)
   Genes: 1613_._136_._peg_._1828 or (1613_._136_._peg_._1835 or 1613_._136_._peg_._1859 or 1613_._136_._peg_._2065 or 1613_._136_._peg_._468 or 1613_._136_._peg_._618)

141. ATP:D-fructose 6-phosphotransferase (rxn00547_c), EC 2.7.1.1, 2.7.1.4
   ATP + D-Fructose <=> ADP + H+ + D-fructose-6-phosphate  (cytosol)
   Genes: 1613_._136_._peg_._619

142. ITP:D-fructose-6-phosphate 1-phosphotransferase (rxn00557_c), EC 2.7.1.11
   ITP + D-fructose-6-phosphate <=> H+ + IDP + D-fructose-1,6-bisphosphate  (cytosol)
   Genes: 1613_._136_._peg_._1056 or 1613_._136_._peg_._329

143. UTP:D-fructose-6-phosphate 1-phosphotransferase (rxn00556_c), EC 2.7.1.11
   UTP + D-fructose-6-phosphate <=> UDP + H+ + D-fructose-1,6-bisphosphate  (cytosol)
   Genes: 1613_._136_._peg_._1056 or 1613_._136_._peg_._329